A KEGG organism pathway
Organism: Cohnella herbarum (Prokaryotes > Bacteria > Bacilli > Cohnella) (part 1 of 2)
Derived from the reference map by orthology, which does not show that the pathway is active here.

## Reaction sequence 1
(1) Pyruvate <=> (S)-2-Acetolactate. (S)-2-Acetolactate + CO2 <=> 2 Pyruvate (R00226, EC 2.2.1.6). Catalysed by acetolactate synthase I/II/III large subunit: ilvB (HH215_19580), ilvB (HH215_32930); acetolactate synthase I/III small subunit: ilvN (HH215_19585), ilvN (HH215_32935).
(2) (S)-2-Acetolactate <=> 3-Hydroxy-3-methyl-2-oxobutanoic acid (R05071, EC 1.1.1.86). Catalysed by ketol-acid reductoisomerase: ilvC (HH215_32940).
(3) 3-Hydroxy-3-methyl-2-oxobutanoic acid <=> (R)-2,3-Dihydroxy-3-methylbutanoate. (R)-2,3-Dihydroxy-3-methylbutanoate + NADP+ <=> 3-Hydroxy-3-methyl-2-oxobutanoic acid + NADPH + H+ (R04440, EC 1.1.1.86). Catalysed by ketol-acid reductoisomerase: ilvC.
Alternative to steps 2-3: (S)-2-Acetolactate => (R)-2,3-Dihydroxy-3-methylbutanoate. (R)-2,3-Dihydroxy-3-methylbutanoate + NADP+ <=> (S)-2-Acetolactate + NADPH + H+ (R04439, EC 1.1.1.86). Catalysed by ketol-acid reductoisomerase: ilvC.
(4) (R)-2,3-Dihydroxy-3-methylbutanoate <=> 3-Methyl-2-oxobutanoic acid. (R)-2,3-Dihydroxy-3-methylbutanoate <=> 3-Methyl-2-oxobutanoic acid + H2O (R04441, EC 4.2.1.9). Catalysed by dihydroxy-acid dehydratase: ilvD (HH215_11380), HH215_23555.
(5) 3-Methyl-2-oxobutanoic acid <=> L-Valine. L-Valine + 2-Oxoglutarate <=> 3-Methyl-2-oxobutanoic acid + L-Glutamate (R01214, EC 2.6.1.42). Catalysed by branched-chain amino acid aminotransferase: HH215_21435.
(6) New starting compound: 2-Oxobutanoate <=> (S)-2-Aceto-2-hydroxybutanoate. Pyruvate + 2-Oxobutanoate <=> (S)-2-Aceto-2-hydroxybutanoate + CO2 (R08648, EC 2.2.1.6). Catalysed by acetolactate synthase I/II/III large subunit: ilvB; acetolactate synthase I/III small subunit: ilvN.
(7) (S)-2-Aceto-2-hydroxybutanoate <=> (R)-3-Hydroxy-3-methyl-2-oxopentanoate (R05069, EC 1.1.1.86). Catalysed by ketol-acid reductoisomerase: ilvC.
(8) (R)-3-Hydroxy-3-methyl-2-oxopentanoate <=> (R)-2,3-Dihydroxy-3-methylpentanoate. (R)-2,3-Dihydroxy-3-methylpentanoate + NADP+ <=> (R)-3-Hydroxy-3-methyl-2-oxopentanoate + NADPH + H+ (R05068, EC 1.1.1.86). Catalysed by ketol-acid reductoisomerase: ilvC.
(9) (R)-2,3-Dihydroxy-3-methylpentanoate <=> (S)-3-Methyl-2-oxopentanoic acid. (R)-2,3-Dihydroxy-3-methylpentanoate <=> (S)-3-Methyl-2-oxopentanoic acid + H2O (R05070, EC 4.2.1.9). Catalysed by dihydroxy-acid dehydratase: ilvD, HH215_23555.
(10) (S)-3-Methyl-2-oxopentanoic acid <=> L-Isoleucine. L-Isoleucine + 2-Oxoglutarate <=> (S)-3-Methyl-2-oxopentanoic acid + L-Glutamate (R02199, EC 2.6.1.42). Catalysed by branched-chain amino acid aminotransferase: HH215_21435.

## Reaction sequence 2
(1) 5-Phospho-alpha-D-ribose 1-diphosphate <=> 1-(5-Phospho-D-ribosyl)-ATP. 1-(5-Phospho-D-ribosyl)-ATP + Diphosphate <=> ATP + 5-Phospho-alpha-D-ribose 1-diphosphate (R01071, EC 2.4.2.17). Catalysed by ATP phosphoribosyltransferase: HH215_25715; ATP phosphoribosyltransferase regulatory subunit: HH215_25710.
(2) 1-(5-Phospho-D-ribosyl)-ATP <=> Phosphoribosyl-AMP. 1-(5-Phospho-D-ribosyl)-ATP + H2O <=> Phosphoribosyl-AMP + Diphosphate (R04035, EC 3.6.1.31). Catalysed by phosphoribosyl-AMP cyclohydrolase / phosphoribosyl-ATP pyrophosphohydrolase: HH215_25745.
(3) Phosphoribosyl-AMP <=> 5-(5-Phospho-D-ribosylaminoformimino)-1-(5-phosphoribosyl)-imidazole-4-carboxamide. Phosphoribosyl-AMP + H2O <=> 5-(5-Phospho-D-ribosylaminoformimino)-1-(5-phosphoribosyl)-imidazole-4-carboxamide (R04037, EC 3.5.4.19). Catalysed by phosphoribosyl-AMP cyclohydrolase / phosphoribosyl-ATP pyrophosphohydrolase: HH215_25745.
(4) 5-(5-Phospho-D-ribosylaminoformimino)-1-(5-phosphoribosyl)-imidazole-4-carboxamide <=> N-(5'-Phospho-D-1'-ribulosylformimino)-5-amino-1-(5''-phospho-D-ribosyl)-4-imidazolecarboxamide (R04640, EC 5.3.1.16). Catalysed by phosphoribosylformimino-5-aminoimidazole carboxamide ribotide isomerase: hisA (HH215_25735).
(5) N-(5'-Phospho-D-1'-ribulosylformimino)-5-amino-1-(5''-phospho-D-ribosyl)-4-imidazolecarboxamide <=> D-erythro-1-(Imidazol-4-yl)glycerol 3-phosphate. N-(5'-Phospho-D-1'-ribulosylformimino)-5-amino-1-(5''-phospho-D-ribosyl)-4-imidazolecarboxamide + L-Glutamine <=> D-erythro-1-(Imidazol-4-yl)glycerol 3-phosphate + 1-(5'-Phosphoribosyl)-5-amino-4-imidazolecarboxamide + L-Glutamate (R04558, EC 4.3.2.10). Catalysed by imidazole glycerol-phosphate synthase subunit HisF: hisF (HH215_25740); imidazole glycerol-phosphate synthase subunit HisH: hisH (HH215_25730).
(6) D-erythro-1-(Imidazol-4-yl)glycerol 3-phosphate <=> 3-(Imidazol-4-yl)-2-oxopropyl phosphate. D-erythro-1-(Imidazol-4-yl)glycerol 3-phosphate <=> 3-(Imidazol-4-yl)-2-oxopropyl phosphate + H2O (R03457, EC 4.2.1.19). Catalysed by imidazoleglycerol-phosphate dehydratase: hisB (HH215_25725).
(7) 3-(Imidazol-4-yl)-2-oxopropyl phosphate <=> L-Histidinol phosphate. L-Histidinol phosphate + 2-Oxoglutarate <=> 3-(Imidazol-4-yl)-2-oxopropyl phosphate + L-Glutamate (R03243, EC 2.6.1.9). Catalysed by histidinol-phosphate aminotransferase: HH215_04030, HH215_05225.
(8) L-Histidinol phosphate <=> L-Histidinol. L-Histidinol phosphate + H2O <=> L-Histidinol + Orthophosphate (R03013, EC 3.1.3.15). Catalysed by histidinol-phosphatase (PHP family): HH215_13515, hisJ (HH215_25750), HH215_27445.
(9) L-Histidinol <=> L-Histidinal. L-Histidinol + NAD+ <=> L-Histidinal + NADH + H+ (R03012, EC 1.1.1.23). Catalysed by histidinol dehydrogenase: hisD (HH215_07265), hisD (HH215_25720).
(10) L-Histidinal <=> L-Histidine. L-Histidinal + H2O + NAD+ <=> L-Histidine + NADH + H+ (R01163, EC 1.1.1.23). Catalysed by histidinol dehydrogenase: hisD.

## Reaction sequence 3
(1) D-Glyceraldehyde 3-phosphate + Pyruvate <=> 1-Deoxy-D-xylulose 5-phosphate. Pyruvate + D-Glyceraldehyde 3-phosphate <=> 1-Deoxy-D-xylulose 5-phosphate + CO2 (R05636, EC 2.2.1.7). Catalysed by 1-deoxy-D-xylulose-5-phosphate synthase: dxs (HH215_03295).
(2) 1-Deoxy-D-xylulose 5-phosphate <=> 2-C-Methyl-D-erythritol 4-phosphate. 2-C-Methyl-D-erythritol 4-phosphate + NADP+ <=> 1-Deoxy-D-xylulose 5-phosphate + NADPH + H+ (R05688, EC 1.1.1.267). Catalysed by 1-deoxy-D-xylulose-5-phosphate reductoisomerase: HH215_09255.
(3) 2-C-Methyl-D-erythritol 4-phosphate <=> 4-(Cytidine 5'-diphospho)-2-C-methyl-D-erythritol. 2-C-Methyl-D-erythritol 4-phosphate + CTP <=> 4-(Cytidine 5'-diphospho)-2-C-methyl-D-erythritol + Diphosphate (R05633, EC 2.7.7.60). Catalysed by 2-C-methyl-D-erythritol 4-phosphate cytidylyltransferase: HH215_19330.
(4) 4-(Cytidine 5'-diphospho)-2-C-methyl-D-erythritol <=> 2-Phospho-4-(cytidine 5'-diphospho)-2-C-methyl-D-erythritol. 4-(Cytidine 5'-diphospho)-2-C-methyl-D-erythritol + ATP <=> 2-Phospho-4-(cytidine 5'-diphospho)-2-C-methyl-D-erythritol + ADP (R05634, EC 2.7.1.148). Catalysed by 4-diphosphocytidyl-2-C-methyl-D-erythritol kinase: HH215_23335.
(5) 2-Phospho-4-(cytidine 5'-diphospho)-2-C-methyl-D-erythritol <=> 2-C-Methyl-D-erythritol 2,4-cyclodiphosphate. 2-Phospho-4-(cytidine 5'-diphospho)-2-C-methyl-D-erythritol <=> 2-C-Methyl-D-erythritol 2,4-cyclodiphosphate + CMP (R05637, EC 4.6.1.12). Catalysed by 2-C-methyl-D-erythritol 2,4-cyclodiphosphate synthase: HH215_19325.
(6) 2-C-Methyl-D-erythritol 2,4-cyclodiphosphate <=> 1-Hydroxy-2-methyl-2-butenyl 4-diphosphate. 2-C-Methyl-D-erythritol 2,4-cyclodiphosphate + 2 Reduced ferredoxin <=> 1-Hydroxy-2-methyl-2-butenyl 4-diphosphate + H2O + 2 Oxidized ferredoxin (R08689, EC 1.17.7.1). Catalysed by (E)-4-hydroxy-3-methylbut-2-enyl-diphosphate synthase: ispG (HH215_00290). Alternatively: 1-Hydroxy-2-methyl-2-butenyl 4-diphosphate + H2O + Oxidized flavodoxin <=> 2-C-Methyl-D-erythritol 2,4-cyclodiphosphate + Reduced flavodoxin (R10859, EC 1.17.7.3). Catalysed by (E)-4-hydroxy-3-methylbut-2-enyl-diphosphate synthase: ispG.
(7) 1-Hydroxy-2-methyl-2-butenyl 4-diphosphate <=> Isopentenyl diphosphate. 1-Hydroxy-2-methyl-2-butenyl 4-diphosphate + 2 Reduced ferredoxin + 2 H+ <=> Isopentenyl diphosphate + 2 Oxidized ferredoxin + H2O (R05884, EC 1.17.7.4). Catalysed by 4-hydroxy-3-methylbut-2-en-1-yl diphosphate reductase: HH215_33560.
(8) Isopentenyl diphosphate <=> Dimethylallyl diphosphate (R01123, EC 5.3.3.2). Catalysed by isopentenyl-diphosphate Delta-isomerase: HH215_04500.

## Reaction sequence 4
(1) L-Aspartate <=> 4-Phospho-L-aspartate. ATP + L-Aspartate <=> ADP + 4-Phospho-L-aspartate (R00480, EC 2.7.2.4). Catalysed by aspartate kinase: HH215_03180, dapG (HH215_09135).
(2) 4-Phospho-L-aspartate <=> L-Aspartate 4-semialdehyde. L-Aspartate 4-semialdehyde + Orthophosphate + NADP+ <=> 4-Phospho-L-aspartate + NADPH + H+ (R02291, EC 1.2.1.11). Catalysed by aspartate-semialdehyde dehydrogenase: asd (HH215_07425).
(3) L-Aspartate 4-semialdehyde <=> (2S,4S)-4-Hydroxy-2,3,4,5-tetrahydrodipicolinate. L-Aspartate 4-semialdehyde + Pyruvate <=> (2S,4S)-4-Hydroxy-2,3,4,5-tetrahydrodipicolinate + H2O (R10147, EC 4.3.3.7). Catalysed by 4-hydroxy-tetrahydrodipicolinate synthase: dapA (HH215_09130), HH215_16100.
(4) (2S,4S)-4-Hydroxy-2,3,4,5-tetrahydrodipicolinate <=> 2,3,4,5-Tetrahydrodipicolinate. 2,3,4,5-Tetrahydrodipicolinate + NAD+ + H2O <=> (2S,4S)-4-Hydroxy-2,3,4,5-tetrahydrodipicolinate + NADH + H+ (R04198, EC 1.17.1.8). Catalysed by 4-hydroxy-tetrahydrodipicolinate reductase: HH215_04105. Alternatively: 2,3,4,5-Tetrahydrodipicolinate + NADP+ + H2O <=> (2S,4S)-4-Hydroxy-2,3,4,5-tetrahydrodipicolinate + NADPH + H+ (R04199, EC 1.17.1.8). Catalysed by 4-hydroxy-tetrahydrodipicolinate reductase: HH215_04105.
(5) 2,3,4,5-Tetrahydrodipicolinate <=> LL-2,6-Diaminoheptanedioate. LL-2,6-Diaminoheptanedioate + 2-Oxoglutarate <=> 2,3,4,5-Tetrahydrodipicolinate + L-Glutamate + H2O (R07613, EC 2.6.1.83). Catalysed by LL-diaminopimelate aminotransferase: HH215_10530, HH215_33230.
(6) LL-2,6-Diaminoheptanedioate <=> meso-2,6-Diaminoheptanedioate (R02735, EC 5.1.1.7). Catalysed by diaminopimelate epimerase: HH215_09980.
(7) meso-2,6-Diaminoheptanedioate <=> L-Lysine. meso-2,6-Diaminoheptanedioate <=> L-Lysine + CO2 (R00451, EC 4.1.1.20). Catalysed by diaminopimelate decarboxylase: lysA (HH215_03610).

## Reaction sequence 5 (genes listed for only part of it)
(1) GTP <=> 2,5-Diamino-6-(5-phospho-D-ribosylamino)pyrimidin-4(3H)-one. GTP + 4 H2O <=> Formate + 2,5-Diamino-6-(5-phospho-D-ribosylamino)pyrimidin-4(3H)-one + 2 Orthophosphate (R00425, EC 3.5.4.25). Catalysed by GTP cyclohydrolase II: HH215_27995; 3,4-dihydroxy 2-butanone 4-phosphate synthase / GTP cyclohydrolase II: HH215_03635.
(2) 2,5-Diamino-6-(5-phospho-D-ribosylamino)pyrimidin-4(3H)-one <=> 5-Amino-6-(5'-phosphoribosylamino)uracil. 2,5-Diamino-6-(5-phospho-D-ribosylamino)pyrimidin-4(3H)-one + H2O <=> 5-Amino-6-(5'-phosphoribosylamino)uracil + Ammonia (R03459, EC 3.5.4.26). Catalysed by diaminohydroxyphosphoribosylaminopyrimidine deaminase / 5-amino-6-(5-phosphoribosylamino)uracil reductase: ribD (HH215_03625).
(3) 5-Amino-6-(5'-phosphoribosylamino)uracil <=> 5-Amino-6-(5'-phospho-D-ribitylamino)uracil. 5-Amino-6-(5'-phospho-D-ribitylamino)uracil + NADP+ <=> 5-Amino-6-(5'-phosphoribosylamino)uracil + NADPH + H+ (R03458, EC 1.1.1.193). Catalysed by diaminohydroxyphosphoribosylaminopyrimidine deaminase / 5-amino-6-(5-phosphoribosylamino)uracil reductase: ribD.
(4) 5-Amino-6-(5'-phospho-D-ribitylamino)uracil <=> 5-Amino-6-(1-D-ribitylamino)uracil. Reaction R07280. No gene is listed for this step.
(5) New starting compound: D-Ribulose 5-phosphate <=> L-3,4-Dihydroxybutan-2-one 4-phosphate. D-Ribulose 5-phosphate <=> L-3,4-Dihydroxybutan-2-one 4-phosphate + Formate (R07281, EC 4.1.99.12). Catalysed by 3,4-dihydroxy 2-butanone 4-phosphate synthase / GTP cyclohydrolase II: HH215_03635.
(6) 5-Amino-6-(1-D-ribitylamino)uracil + L-3,4-Dihydroxybutan-2-one 4-phosphate <=> 6,7-Dimethyl-8-(D-ribityl)lumazine. 5-Amino-6-(1-D-ribitylamino)uracil + L-3,4-Dihydroxybutan-2-one 4-phosphate <=> 6,7-Dimethyl-8-(D-ribityl)lumazine + 2 H2O + Orthophosphate (R04457, EC 2.5.1.78). Catalysed by 6,7-dimethyl-8-ribityllumazine synthase: HH215_03640.
(7) 6,7-Dimethyl-8-(D-ribityl)lumazine <=> Riboflavin. 2 6,7-Dimethyl-8-(D-ribityl)lumazine <=> Riboflavin + 5-Amino-6-(1-D-ribitylamino)uracil (R00066, EC 2.5.1.9). Catalysed by riboflavin synthase: ribE (HH215_03630).
(8) Riboflavin <=> FMN. ATP + Riboflavin <=> ADP + FMN (R00549, EC 2.7.1.26). Catalysed by riboflavin kinase / FMN adenylyltransferase: HH215_09180.
(9) FMN <=> FAD. ATP + FMN <=> Diphosphate + FAD (R00161, EC 2.7.7.2). Catalysed by riboflavin kinase / FMN adenylyltransferase: HH215_09180.

## Reaction sequence 6
(1) Phosphoenolpyruvate + D-Erythrose 4-phosphate <=> 2-Dehydro-3-deoxy-D-arabino-heptonate 7-phosphate. Phosphoenolpyruvate + D-Erythrose 4-phosphate + H2O <=> 2-Dehydro-3-deoxy-D-arabino-heptonate 7-phosphate + Orthophosphate (R01826, EC 2.5.1.54). Catalysed by 3-deoxy-7-phosphoheptulonate synthase: aroF (HH215_33570).
(2) 2-Dehydro-3-deoxy-D-arabino-heptonate 7-phosphate <=> 3-Dehydroquinate. 2-Dehydro-3-deoxy-D-arabino-heptonate 7-phosphate <=> 3-Dehydroquinate + Orthophosphate (R03083, EC 4.2.3.4). Catalysed by 3-dehydroquinate synthase: aroB (HH215_03985).
(3) 3-Dehydroquinate <=> 3-Dehydroshikimate. 3-Dehydroquinate <=> 3-Dehydroshikimate + H2O (R03084, EC 4.2.1.10). Catalysed by 3-dehydroquinate dehydratase II: aroQ (HH215_03165).
(4) 3-Dehydroshikimate <=> Shikimate. Shikimate + NADP+ <=> 3-Dehydroshikimate + NADPH + H+ (R02413, EC 1.1.1.25). Catalysed by shikimate dehydrogenase: aroE (HH215_11255).
(5) Shikimate <=> Shikimate 3-phosphate. ATP + Shikimate <=> ADP + Shikimate 3-phosphate (R02412, EC 2.7.1.71). Catalysed by shikimate kinase: HH215_16465.
(6) Shikimate 3-phosphate <=> 5-O-(1-Carboxyvinyl)-3-phosphoshikimate. Phosphoenolpyruvate + Shikimate 3-phosphate <=> Orthophosphate + 5-O-(1-Carboxyvinyl)-3-phosphoshikimate (R03460, EC 2.5.1.19). Catalysed by 3-phosphoshikimate 1-carboxyvinyltransferase: aroA (HH215_05185), aroA (HH215_10220).
(7) 5-O-(1-Carboxyvinyl)-3-phosphoshikimate <=> Chorismate. 5-O-(1-Carboxyvinyl)-3-phosphoshikimate <=> Chorismate + Orthophosphate (R01714, EC 4.2.3.5). Catalysed by chorismate synthase: aroC (HH215_03980), aroC (HH215_05190).

## Reaction sequence 7
(1) L-Aspartate <=> 4-Phospho-L-aspartate. Reaction R00480 (HH215_03180, dapG), as in step 1 of reaction sequence 4.
(2) 4-Phospho-L-aspartate <=> L-Aspartate 4-semialdehyde. Reaction R02291 (asd), as in step 2 of reaction sequence 4.
(3) L-Aspartate 4-semialdehyde <=> L-Homoserine. L-Homoserine + NAD+ <=> L-Aspartate 4-semialdehyde + NADH + H+ (R01773, EC 1.1.1.3). Catalysed by homoserine dehydrogenase: HH215_00505. Alternatively: L-Homoserine + NADP+ <=> L-Aspartate 4-semialdehyde + NADPH + H+ (R01775, EC 1.1.1.3). Catalysed by homoserine dehydrogenase: HH215_00505.
(4) L-Homoserine <=> O-Phospho-L-homoserine. ATP + L-Homoserine <=> ADP + O-Phospho-L-homoserine (R01771, EC 2.7.1.39). Catalysed by homoserine kinase: HH215_00510.
(5) O-Phospho-L-homoserine <=> L-Threonine. O-Phospho-L-homoserine + H2O <=> L-Threonine + Orthophosphate (R01466, EC 4.2.3.1). Catalysed by threonine synthase: HH215_17830, thrC (HH215_20500).

## Reaction sequence 8
(1) 3-Methyl-2-oxobutanoic acid + Acetyl-CoA <=> alpha-Isopropylmalate. alpha-Isopropylmalate + CoA <=> Acetyl-CoA + 3-Methyl-2-oxobutanoic acid + H2O (R01213, EC 2.3.3.13). Catalysed by 2-isopropylmalate synthase: HH215_00860, HH215_31345, HH215_32970.
(2) alpha-Isopropylmalate <=> (2R,3S)-3-Isopropylmalate. alpha-Isopropylmalate <=> 2-Isopropylmaleate + H2O (R03968, EC 4.2.1.33). Catalysed by 3-isopropylmalate/(R)-2-methylmalate dehydratase large subunit: leuC (HH215_04265); 3-isopropylmalate/(R)-2-methylmalate dehydratase small subunit: leuD (HH215_04270). Then: (2R,3S)-3-Isopropylmalate <=> 2-Isopropylmaleate + H2O (R04001, EC 4.2.1.33). Catalysed by 3-isopropylmalate/(R)-2-methylmalate dehydratase large subunit: leuC; 3-isopropylmalate/(R)-2-methylmalate dehydratase small subunit: leuD.
(3) (2R,3S)-3-Isopropylmalate => 4-Methyl-2-oxopentanoate. (2R,3S)-3-Isopropylmalate + NAD+ <=> (2S)-2-Isopropyl-3-oxosuccinate + NADH + H+ (R04426, EC 1.1.1.85). Catalysed by 3-isopropylmalate dehydrogenase: leuB (HH215_32980). Then: 4-Methyl-2-oxopentanoate + CO2 <=> (2S)-2-Isopropyl-3-oxosuccinate (R01652). Non-enzymatic.

## Reaction sequence 9
(1) D-Glucose 1-phosphate <=> dTDP-glucose. dTTP + D-Glucose 1-phosphate <=> Diphosphate + dTDP-glucose (R02328, EC 2.7.7.24). Catalysed by glucose-1-phosphate thymidylyltransferase: HH215_13365.
(2) dTDP-glucose <=> dTDP-4-oxo-6-deoxy-D-glucose. dTDP-glucose <=> dTDP-4-oxo-6-deoxy-D-glucose + H2O (R06513, EC 4.2.1.46). Catalysed by dTDP-glucose 4,6-dehydratase: rfbB (HH215_20100), HH215_20155.
(3) dTDP-4-oxo-6-deoxy-D-glucose <=> dTDP-4-dehydro-beta-L-rhamnose (R06514, EC 5.1.3.13). Catalysed by dTDP-4-dehydrorhamnose 3,5-epimerase: rfbC (HH215_19930), rfbC (HH215_20105).
(4) dTDP-4-dehydro-beta-L-rhamnose <=> dTDP-L-rhamnose. dTDP-L-rhamnose + NADP+ <=> dTDP-4-dehydro-beta-L-rhamnose + NADPH + H+ (R02777, EC 1.1.1.133). Catalysed by dTDP-4-dehydrorhamnose reductase: HH215_13290, rfbD (HH215_20095).

## Reaction sequence 10
(1) Dimethylallyl diphosphate + Isopentenyl diphosphate <=> Geranyl diphosphate. Dimethylallyl diphosphate + Isopentenyl diphosphate <=> Diphosphate + Geranyl diphosphate (R01658, EC 2.5.1.1). Catalysed by geranylgeranyl diphosphate synthase, type II: HH215_03290.
(2) Geranyl diphosphate + Isopentenyl diphosphate <=> trans,trans-Farnesyl diphosphate. Geranyl diphosphate + Isopentenyl diphosphate <=> Diphosphate + trans,trans-Farnesyl diphosphate (R02003, EC 2.5.1.10). Catalysed by geranylgeranyl diphosphate synthase, type II: HH215_03290.
(3) trans,trans-Farnesyl diphosphate + Isopentenyl diphosphate <=> Geranylgeranyl diphosphate. trans,trans-Farnesyl diphosphate + Isopentenyl diphosphate <=> Diphosphate + Geranylgeranyl diphosphate (R02061, EC 2.5.1.29). Catalysed by geranylgeranyl diphosphate synthase, type II: HH215_03290.

## Reaction sequence 11
(1) L-Serine <=> O-Acetyl-L-serine. L-Serine + Acetyl-CoA <=> O-Acetyl-L-serine + CoA (R00586, EC 2.3.1.30). Catalysed by serine O-acetyltransferase: cysE (HH215_19315).
(2) O-Acetyl-L-serine + Hydrogen sulfide <=> L-Cysteine. O-Acetyl-L-serine + Hydrogen sulfide <=> L-Cysteine + Acetate (R00897, EC 2.5.1.47). Catalysed by cysteine synthase: cysK (HH215_05370), cysK (HH215_23675), cysK (HH215_33180).

## Reaction sequence 12 (genes listed for only part of it)
(1) L-Glutamate <=> L-Glutamyl-tRNA(Glu). Reaction R05578. No gene is listed for this step.
(2) L-Glutamyl-tRNA(Glu) <=> (S)-4-Amino-5-oxopentanoate. L-Glutamyl-tRNA(Glu) + NADPH + H+ <=> (S)-4-Amino-5-oxopentanoate + tRNA(Glu) + NADP+ (R04109, EC 1.2.1.70). Catalysed by glutamyl-tRNA reductase: HH215_00345.
(3) (S)-4-Amino-5-oxopentanoate <=> 5-Aminolevulinate. 5-Aminolevulinate <=> (S)-4-Amino-5-oxopentanoate (R02272, EC 5.4.3.8). Catalysed by glutamate-1-semialdehyde 2,1-aminomutase: hemL (HH215_00380), HH215_14570, HH215_17385, HH215_26520, HH215_31125.
(4) 5-Aminolevulinate <=> Porphobilinogen. 2 5-Aminolevulinate <=> Porphobilinogen + 2 H2O (R00036, EC 4.2.1.24). Catalysed by porphobilinogen synthase: hemB (HH215_00370).
(5) Porphobilinogen <=> Hydroxymethylbilane. 4 Porphobilinogen + H2O <=> Hydroxymethylbilane + 4 Ammonia (R00084, EC 2.5.1.61). Catalysed by hydroxymethylbilane synthase: hemC (HH215_00360).
(6) Hydroxymethylbilane <=> Uroporphyrinogen III. Hydroxymethylbilane <=> Uroporphyrinogen III + H2O (R03165, EC 4.2.1.75). Catalysed by uroporphyrinogen III methyltransferase / synthase: cobA (HH215_00365).
(7) Uroporphyrinogen III <=> Coproporphyrinogen III. Uroporphyrinogen III <=> Coproporphyrinogen III + 4 CO2 (R03197, EC 4.1.1.37). Catalysed by uroporphyrinogen decarboxylase: hemE (HH215_11670).
(8) Coproporphyrinogen III <=> Protoporphyrinogen IX. Reaction R03220 or R06895. No gene is listed for this step.
(9) Protoporphyrinogen IX <=> Protoporphyrin. Protoporphyrinogen IX + 3 Oxygen <=> Protoporphyrin + 3 Hydrogen peroxide (R03222, EC 1.3.3.4). Catalysed by protoporphyrinogen/coproporphyrinogen III oxidase: hemG (HH215_11660).
(10) Protoporphyrin <=> Heme. Protoporphyrin + Fe2+ <=> Heme + 2 H+ (R00310, EC 4.98.1.1). Catalysed by protoporphyrin/coproporphyrin ferrochelatase: HH215_11665.

## Reaction sequence 13 (genes listed for only part of it)
(1) Ammonia <=> L-Glutamine. ATP + L-Glutamate + Ammonia <=> ADP + Orthophosphate + L-Glutamine (R00253, EC 6.3.1.2). Catalysed by glutamine synthetase: glnA (HH215_04570), glnA (HH215_33575).
(2) L-Glutamine <=> Carbamoyl phosphate. 2 ATP + L-Glutamine + HCO3- + H2O <=> 2 ADP + Orthophosphate + L-Glutamate + Carbamoyl phosphate (R00575, EC 6.3.5.5). Catalysed by carbamoyl-phosphate synthase large subunit: carB (HH215_10510), HH215_19925; carbamoyl-phosphate synthase small subunit: carA (HH215_10515).
(3) Carbamoyl phosphate <=> L-Citrulline. Carbamoyl phosphate + L-Ornithine <=> Orthophosphate + L-Citrulline (R01398, EC 2.1.3.3). Catalysed by ornithine carbamoyltransferase: argF (HH215_19745).
(4) L-Citrulline <=> N-(L-Arginino)succinate. ATP + L-Citrulline + L-Aspartate <=> AMP + Diphosphate + N-(L-Arginino)succinate (R01954, EC 6.3.4.5). Catalysed by argininosuccinate synthase: HH215_19735.
(5) N-(L-Arginino)succinate <=> L-Arginine. N-(L-Arginino)succinate <=> Fumarate + L-Arginine (R01086, EC 4.3.2.1). Catalysed by argininosuccinate lyase: argH (HH215_19730).
(6) L-Arginine <=> CO2 + Ammonia. Reaction R13308. No gene is listed for this step.

## Reaction sequence 14 (genes listed for only part of it)
(1) Acetyl-CoA + Oxaloacetate <=> Citrate. Citrate + CoA <=> Acetyl-CoA + H2O + Oxaloacetate (R00351, EC 2.3.3.5). Catalysed by 2-methylcitrate synthase: citZ (HH215_12720).
(2) Citrate <=> cis-Aconitate. Citrate <=> cis-Aconitate + H2O (R01325, EC 4.2.1.3). Catalysed by aconitate hydratase A / 2-methylisocitrate dehydratase: acnA (HH215_17455).
(3) cis-Aconitate <=> Isocitrate. Isocitrate <=> cis-Aconitate + H2O (R01900, EC 4.2.1.3). Catalysed by aconitate hydratase A / 2-methylisocitrate dehydratase: acnA.
(4) Isocitrate <=> Glyoxylate. Reaction R00479. No gene is listed for this step.
(5) Acetyl-CoA + Glyoxylate => (S)-Malate. Reaction R00472 or R00473 then R10612. No gene is listed for this step.
(6) (S)-Malate <=> Oxaloacetate. (S)-Malate + NAD+ <=> Oxaloacetate + NADH + H+ (R00342, EC 1.1.1.37). Catalysed by malate dehydrogenase: mdh (HH215_12710).

## Reaction sequence 15 (genes listed for only part of it)
(1) L-Valine <=> 3-Methyl-2-oxobutanoic acid. Reaction R01214 (HH215_21435), as in step 5 of reaction sequence 1.
(2) 3-Methyl-2-oxobutanoic acid <=> 2-Dehydropantoate. 5,10-Methylenetetrahydrofolate + 3-Methyl-2-oxobutanoic acid + H2O <=> Tetrahydrofolate + 2-Dehydropantoate (R01226, EC 2.1.2.11). Catalysed by 3-methyl-2-oxobutanoate hydroxymethyltransferase: panB (HH215_04135).
(3) 2-Dehydropantoate <=> (R)-Pantoate. Reaction R02472. No gene is listed for this step.
(4) New starting compound: L-Aspartate <=> beta-Alanine. L-Aspartate <=> beta-Alanine + CO2 (R00489, EC 4.1.1.11). Catalysed by aspartate 1-decarboxylase: HH215_04145.
(5) (R)-Pantoate + beta-Alanine <=> Pantothenate. ATP + (R)-Pantoate + beta-Alanine <=> AMP + Diphosphate + Pantothenate (R02473, EC 6.3.2.1). Catalysed by pantoate--beta-alanine ligase: HH215_04140.

## Reaction sequence 16
(1) Chorismate <=> Prephenate (R01715, EC 5.4.99.5). Catalysed by chorismate mutase: aroH (HH215_03990); chorismate mutase: HH215_00500.
(2) Prephenate <=> Phenylpyruvate. Prephenate <=> Phenylpyruvate + H2O + CO2 (R01373, EC 4.2.1.51). Catalysed by prephenate dehydratase: pheA (HH215_00515).
(3) Phenylpyruvate <=> L-Phenylalanine. L-Phenylalanine + 2-Oxoglutarate <=> Phenylpyruvate + L-Glutamate (R00694, EC 2.6.1.9). Catalysed by histidinol-phosphate aminotransferase: HH215_04030, HH215_05225.

## Reaction sequence 17 (genes listed for only part of it)
(1) D-Glucose 1-phosphate <=> ADP-glucose. ATP + D-Glucose 1-phosphate <=> Diphosphate + ADP-glucose (R00948, EC 2.7.7.27). Catalysed by glucose-1-phosphate adenylyltransferase: HH215_02945, glgD (HH215_02950).
(2) ADP-glucose <=> Amylose. ADP-glucose + Amylose <=> ADP + Amylose (R02421, EC 2.4.1.21). Catalysed by starch synthase: glgA (HH215_02955).
(3) Amylose <=> Starch (R02110, EC 2.4.1.18). Catalysed by 1,4-alpha-glucan branching enzyme: glgB (HH215_02940).
(4) Starch <=> Maltodextrin. Reaction R11261. No gene is listed for this step.
(5) Maltodextrin <=> 1-alpha-D-[(1->4)-alpha-D-Glucosyl](n-1)-alpha-D-glucopyranoside. Reaction R01824. No gene is listed for this step.
(6) 1-alpha-D-[(1->4)-alpha-D-Glucosyl](n-1)-alpha-D-glucopyranoside <=> alpha,alpha-Trehalose. Reaction R11256. No gene is listed for this step.

## Further reactions
3-Oxo-OPC8-CoA <=> OPC6-CoA. OPC6-CoA + Acetyl-CoA <=> CoA + 3-Oxo-OPC8-CoA (R07891, EC 2.3.1.16). Catalysed by acetyl-CoA acyltransferase: HH215_28675.
3-Oxo-OPC6-CoA <=> OPC4-CoA. OPC4-CoA + Acetyl-CoA <=> CoA + 3-Oxo-OPC6-CoA (R07895, EC 2.3.1.16). Catalysed by acetyl-CoA acyltransferase: HH215_28675.
3-Oxo-OPC4-CoA <=> (+)-7-Isojasmonic acid CoA. (+)-7-Isojasmonic acid CoA + Acetyl-CoA <=> CoA + 3-Oxo-OPC4-CoA (R07899, EC 2.3.1.16). Catalysed by acetyl-CoA acyltransferase: HH215_28675.
Acetyl-CoA <=> Acetoacetyl-CoA. 2 Acetyl-CoA <=> CoA + Acetoacetyl-CoA (R00238, EC 2.3.1.16, 2.3.1.9). Catalysed by acetyl-CoA C-acetyltransferase: HH215_06150; acetyl-CoA acyltransferase: HH215_28675.
trans-Anhydromevalonate 5-phosphate <=> Isopentenyl phosphate. trans-Anhydromevalonate 5-phosphate <=> Isopentenyl phosphate + CO2 (R12895, EC 4.1.1.126). Catalysed by flavin prenyltransferase: HH215_03950.
2-Phosphoglycolate <=> Glycolate. 2-Phosphoglycolate + H2O <=> Glycolate + Orthophosphate (R01334, EC 3.1.3.18). Catalysed by phosphoglycolate phosphatase: HH215_00115.
Glycolate + Oxygen <=> Glyoxylate + Hydrogen peroxide (R00475, EC 1.1.3.15). Catalysed by glycolate dehydrogenase FAD-linked subunit: HH215_31705; glycolate dehydrogenase iron-sulfur subunit: HH215_31710.
Hydrogen peroxide <=> Oxygen. 2 Hydrogen peroxide <=> Oxygen + 2 H2O (R00009, EC 1.11.1.6). Catalysed by catalase: HH215_16085.
Glyoxylate + L-Glutamate <=> 2-Oxoglutarate + Glycine. Glycine + 2-Oxoglutarate <=> Glyoxylate + L-Glutamate (R00372, EC 2.6.1.-). Catalysed by 2-aminoadipate transaminase: HH215_32975.
Glycine <=> L-Serine. 5,10-Methylenetetrahydrofolate + Glycine + H2O <=> Tetrahydrofolate + L-Serine (R00945, EC 2.1.2.1). Catalysed by glycine hydroxymethyltransferase: HH215_20470.
Hydroxypyruvate <=> D-Glycerate. D-Glycerate + NAD+ <=> Hydroxypyruvate + NADH + H+ (R01388, EC 1.1.1.26, 1.1.1.81). Catalysed by glyoxylate reductase: HH215_29215; glyoxylate/hydroxypyruvate/2-ketogluconate reductase: HH215_22695.
Hydroxypyruvate <=> D-Glycerate. D-Glycerate + NADP+ <=> Hydroxypyruvate + NADPH + H+ (R01392, EC 1.1.1.79, 1.1.1.81). Catalysed by glyoxylate/hydroxypyruvate/2-ketogluconate reductase: HH215_22695.
Glycine <=> Ammonia. Glycine + Tetrahydrofolate + NAD+ <=> 5,10-Methylenetetrahydrofolate + Ammonia + CO2 + NADH + H+ (R01221, EC 1.4.1.27). Catalysed by dihydrolipoyl dehydrogenase: lpdA (HH215_03420), lpdA (HH215_04790).
Demethylmenaquinol <=> Menaquinol. Demethylmenaquinol + S-Adenosyl-L-methionine <=> Menaquinol + S-Adenosyl-L-homocysteine (R09736, EC 2.1.1.163). Catalysed by demethylmenaquinone methyltransferase / 2-methoxy-6-polyprenyl-1,4-benzoquinol methylase: HH215_03940.
4-Hydroxybenzoate + all-trans-Polyprenyl diphosphate <=> 4-Hydroxy-3-polyprenylbenzoate. all-trans-Polyprenyl diphosphate + 4-Hydroxybenzoate <=> 4-Hydroxy-3-polyprenylbenzoate + Diphosphate (R05000, EC 2.5.1.39). Catalysed by 4-hydroxybenzoate polyprenyltransferase: HH215_03945.
4-Hydroxy-3-polyprenylbenzoate <=> 2-Polyprenylphenol. 2-Polyprenylphenol + CO2 <=> 4-Hydroxy-3-polyprenylbenzoate (R04985, EC 4.1.1.98). Catalysed by flavin prenyltransferase: HH215_03950.
2-Methoxy-6-all-trans-polyprenyl-1,4-benzoquinol <=> 5-Methoxy-2-methyl-3-(all-trans-polyprenyl)benzene-1,4-diol. S-Adenosyl-L-methionine + 2-Methoxy-6-all-trans-polyprenyl-1,4-benzoquinol <=> S-Adenosyl-L-homocysteine + 5-Methoxy-2-methyl-3-(all-trans-polyprenyl)benzene-1,4-diol (R09737, EC 2.1.1.201). Catalysed by demethylmenaquinone methyltransferase / 2-methoxy-6-polyprenyl-1,4-benzoquinol methylase: HH215_03940.
D-Fructose 6-phosphate <=> D-Mannose 6-phosphate. D-Mannose 6-phosphate <=> D-Fructose 6-phosphate (R00772, EC 5.3.1.8). Catalysed by mannose-6-phosphate isomerase: HH215_32805.
D-Mannose 1-phosphate <=> GDP-mannose. GTP + D-Mannose 1-phosphate <=> Diphosphate + GDP-mannose (R00885, EC 2.7.7.13). Catalysed by mannose-1-phosphate guanylyltransferase: HH215_15070; mannose-1-phosphate guanylyltransferase: HH215_31085.
Uroporphyrinogen III <=> Precorrin 2. 2 S-Adenosyl-L-methionine + Uroporphyrinogen III <=> 2 S-Adenosyl-L-homocysteine + Precorrin 2 (R03194, EC 2.1.1.107). Catalysed by uroporphyrinogen III methyltransferase / synthase: cobA.
Anthraniloyl-CoA <=> 2-Methylquinolin-4-ol. Anthraniloyl-CoA + 2 Malonyl-CoA <=> 2-Methylquinolin-4-ol + 3 CO2 + 3 CoA (R12049, EC 2.3.1.-). Catalysed by acyl carrier protein: HH215_19830.
Indoleglycerol phosphate <=> Indole. Indoleglycerol phosphate <=> Indole + D-Glyceraldehyde 3-phosphate (R02340, EC 4.2.1.20). Catalysed by tryptophan synthase alpha chain: HH215_04025; tryptophan synthase beta chain: trpB (HH215_04020), trpB (HH215_27990).
L-Methionine <=> S-Adenosyl-L-methionine. Orthophosphate + Diphosphate + S-Adenosyl-L-methionine <=> ATP + L-Methionine + H2O (R00177, EC 2.5.1.6). Catalysed by S-adenosylmethionine synthetase: HH215_20085.
O-Phospho-L-serine <=> N-[(2S)-2-Amino-2-carboxyethyl]-L-glutamate. O-Phospho-L-serine + L-Glutamate <=> N-[(2S)-2-Amino-2-carboxyethyl]-L-glutamate + Orthophosphate (R11705, EC 2.5.1.140). Catalysed by N-(2-amino-2-carboxyethyl)-L-glutamate synthase: sbnA (HH215_25210).
Chorismate <=> Anthranilate. Chorismate + Ammonia <=> Anthranilate + Pyruvate + H2O (R00985, EC 4.1.3.27). Catalysed by anthranilate synthase component I: trpE (HH215_04000).
Chorismate <=> Anthranilate. Chorismate + L-Glutamine <=> Anthranilate + Pyruvate + L-Glutamate (R00986, EC 4.1.3.27). Catalysed by anthranilate synthase component I: trpE.
Anthranilate <=> N-(5-Phospho-D-ribosyl)anthranilate. N-(5-Phospho-D-ribosyl)anthranilate + Diphosphate <=> Anthranilate + 5-Phospho-alpha-D-ribose 1-diphosphate (R01073, EC 2.4.2.18). Catalysed by anthranilate phosphoribosyltransferase: trpD (HH215_04005).
1-(2-Carboxyphenylamino)-1-deoxy-D-ribulose 5-phosphate <=> Indoleglycerol phosphate. 1-(2-Carboxyphenylamino)-1-deoxy-D-ribulose 5-phosphate <=> Indoleglycerol phosphate + CO2 + H2O (R03508, EC 4.1.1.48). Catalysed by indole-3-glycerol phosphate synthase: trpC (HH215_04010).
Indoleglycerol phosphate <=> L-Tryptophan. L-Serine + Indoleglycerol phosphate <=> L-Tryptophan + D-Glyceraldehyde 3-phosphate + H2O (R02722, EC 4.2.1.20). Catalysed by tryptophan synthase alpha chain: HH215_04025; tryptophan synthase beta chain: trpB.
Fe-coproporphyrin III <=> Heme. Fe-coproporphyrin III + 2 Hydrogen peroxide <=> Heme + 2 CO2 + 4 H2O (R11522, EC 1.3.98.5). Catalysed by hydrogen peroxide-dependent heme synthase: HH215_13725.
L-Arogenate <=> L-Phenylalanine. L-Arogenate <=> L-Phenylalanine + H2O + CO2 (R00691, EC 4.2.1.51). Catalysed by prephenate dehydratase: pheA.
trans,trans-Farnesyl diphosphate <=> di-trans,poly-cis-Undecaprenyl diphosphate. trans,trans-Farnesyl diphosphate + 8 Isopentenyl diphosphate <=> di-trans,poly-cis-Undecaprenyl diphosphate + 8 Diphosphate (R06447, EC 2.5.1.31). Catalysed by undecaprenyl diphosphate synthase: HH215_09265.
trans,trans-Farnesyl diphosphate <=> all-trans-Heptaprenyl diphosphate. trans,trans-Farnesyl diphosphate + 4 Isopentenyl diphosphate <=> all-trans-Heptaprenyl diphosphate + 4 Diphosphate (R09247, EC 2.5.1.30). Catalysed by heptaprenyl diphosphate synthase component 2: hepT (HH215_03960).
Acyl-carrier protein + Malonyl-CoA <=> Malonyl-[acyl-carrier protein]. Malonyl-CoA + Acyl-carrier protein <=> CoA + Malonyl-[acyl-carrier protein] (R01626, EC 2.3.1.39). Catalysed by [acyl-carrier-protein] S-malonyltransferase: fabD (HH215_09745).
Acetyl-CoA <=> Malonyl-CoA. ATP + Acetyl-CoA + HCO3- <=> ADP + Orthophosphate + Malonyl-CoA (R00742, EC 6.4.1.2). Catalysed by acetyl-CoA carboxylase, biotin carboxylase subunit: accC (HH215_03250); acetyl-CoA carboxylase carboxyl transferase subunit alpha: HH215_12750; acetyl-CoA carboxylase carboxyl transferase subunit beta: HH215_12755; acetyl-CoA carboxylase biotin carboxyl carrier protein: accB (HH215_03245).
Acetaldehyde <=> Acetate. Acetaldehyde + NAD+ + H2O <=> Acetate + NADH + H+ (R00710, EC 1.2.1.3). Catalysed by aldehyde dehydrogenase (NAD+): HH215_15385, HH215_33975.
Acetate <=> Acetyl-CoA. ATP + Acetate + CoA <=> AMP + Diphosphate + Acetyl-CoA (R00235, EC 6.2.1.1). Catalysed by acetyl-CoA synthetase: acsA (HH215_10160).
Propanoyl-CoA + Acetyl-CoA <=> 2-Methylacetoacetyl-CoA. Propanoyl-CoA + Acetyl-CoA <=> CoA + 2-Methylacetoacetyl-CoA (R00927, EC 2.3.1.16). Catalysed by acetyl-CoA acyltransferase: HH215_28675.
cis-beta-D-Glucosyl-2-hydroxycinnamate <=> cis-2-Hydroxycinnamate. cis-beta-D-Glucosyl-2-hydroxycinnamate + H2O <=> cis-2-Hydroxycinnamate + D-Glucose (R04998, EC 3.2.1.21). Catalysed by beta-glucosidase: HH215_05435, HH215_06365, HH215_12100, HH215_18760, HH215_18830; beta-glucosidase: HH215_32715.
Malonyl-CoA <=> Dodecanoyl-[acyl-carrier protein]. Malonyl-CoA + Acetyl-CoA <=> Dodecanoyl-[acyl-carrier protein] (R11671). Catalysed by 3-oxoacyl-[acyl-carrier protein] reductase: HH215_05105, HH215_06110, HH215_07005, HH215_09090, fabG (HH215_09740), HH215_12175, HH215_13795, HH215_19820, HH215_23560, HH215_27565; enoyl-[acyl-carrier protein] reductase I: fabI (HH215_17420); [acyl-carrier-protein] S-malonyltransferase: fabD.
Phosphoenolpyruvate + Glycerone <=> Pyruvate + Glycerone phosphate (R01012, EC 2.7.1.121). Catalysed by phosphoenolpyruvate---glycerone phosphotransferase subunit DhaK: dhaK (HH215_08360).
Glycerone phosphate <=> sn-Glycerol 1-phosphate. sn-Glycerol 1-phosphate + NAD+ <=> Glycerone phosphate + NADH + H+ (R05679, EC 1.1.1.261). Catalysed by glycerol-1-phosphate dehydrogenase [NAD(P)+]: HH215_20880.
Heptaprenylglycerol <=> Diacetylheptaprenylglycerol. Heptaprenylglycerol + 2 Acetyl-CoA <=> Diacetylheptaprenylglycerol + 2 CoA (R12701, EC 2.3.1.-). Catalysed by heptaprenylglycerol acetyltransferase: HH215_25700.
Glycerone phosphate <=> sn-Glycerol 1-phosphate. sn-Glycerol 1-phosphate + NADP+ <=> Glycerone phosphate + NADPH + H+ (R05680, EC 1.1.1.261). Catalysed by glycerol-1-phosphate dehydrogenase [NAD(P)+]: HH215_20880.
Pyruvate <=> Phosphoenolpyruvate. ATP + Pyruvate <=> ADP + Phosphoenolpyruvate (R00200, EC 2.7.1.40). Catalysed by pyruvate kinase: pyk (HH215_12745).

Name of this pathway: Biosynthesis of secondary metabolites - Cohnella herbarum
KEGG pathway cheb01110
Class: Pathway map
